Genome-scale model of Yarrowia lipolytica W29 (yhong075-sketch/iyali26_gem): Reactions with no subsystem
Organism: Yarrowia lipolytica
118 reactions and 57 genes.

1. NAD diphosphatase (R564), EC 3.6.1.22
   NAD + H2O -> AMP + NMN  (peroxisome)
   Genes: YALI1_F11635g

2. NAD synthase (R569), EC 6.3.5.1
   ATP + H2O + deamido-NAD(+) + L-glutamine -> AMP + diphosphate + NAD + L-glutamate  (nucleus)
   Genes: YALI1_A21156g

3. nicotinamide-nucleotide adenylyltransferase (R579), EC 2.7.7.1, 2.7.7.18
   ATP + NMN -> diphosphate + NAD  (nucleus)
   Genes: COBRAProtein538 or YALI1_A20611g

4. nucleoside diphosphatase (R586), EC 3.6.1.42
   H2O + UDP -> phosphate + UMP  (Golgi apparatus)
   Genes: YALI1_C25093g

5. Nucleoside-diphosphatase (UDP), Golgi apparatus (R_NDP7g), EC 3.1.3.2
   UDP + H2O <-> UMP + phosphate + H+_p+1  (Golgi apparatus)
   Genes: COBRAProtein94

6. nucleoside-diphosphatase (GDP), Golgi (R602), EC 3.6.1.42
   GDP + H2O -> phosphate + GMP  (Golgi apparatus)
   Genes: YALI1_C25093g

7. reduced glutathione via ABC system (R696), EC 7.4.2.10
   H2O [cytoplasm] + ATP [cytoplasm] + glutathione [cytoplasm] -> phosphate [cytoplasm] + ADP [cytoplasm] + glutathione [vacuole]
   Genes: COBRAProtein601 or YALI1_F15961g Closed in the default model.

8. ribonucleotide reductase (R707), EC 1.17.4.1
   ADP + TRX1 -> H2O + dADP + TRX1-disulphide  (nucleus)
   Genes: YALI1_D04261g or YALI1_F39330g or YALI1_B05072g

9. ribonucleotide reductase (R709), EC 1.17.4.1
   TRX1 + CDP -> H2O + TRX1-disulphide + dCDP  (nucleus)
   Genes: YALI1_D04261g or YALI1_F39330g or YALI1_B05072g

10. ribonucleotide reductase (R711), EC 1.17.4.1
   TRX1 + GDP -> H2O + TRX1-disulphide + dGDP  (nucleus)
   Genes: YALI1_D04261g or YALI1_F39330g or YALI1_B05072g

11. taurcholate via ABC system (R746)
   H2O [cytoplasm] + ATP [cytoplasm] + taurocholic acid [cytoplasm] -> phosphate [cytoplasm] + ADP [cytoplasm] + taurocholic acid [vacuole]
   Genes: YALI1_E17258g Closed in the default model.

12. thiamin diphosphatase (R750), EC 3.1.3.2
   2 H2O + TDP -> 2 phosphate + H+_p+1 + thiamine  (extracellular)
   Genes: YALI1_C09285g or (YALI1_A12688g and COBRAProtein92 and YALI1_E38701g and COBRAProtein94 and YALI1_F30289g and YALI1_F33143g)

13. UMP kinase (R782), EC 2.7.4.14, 2.7.4.22, 2.7.4.4
   ATP + UMP <-> ADP + UDP  (nucleus)
   Genes: YALI1_F12969g

14. uridylate kinase (dUMP) (R789), EC 2.7.4.9, 2.7.4.13, 2.7.4.14, 2.7.4.4
   ATP + dUMP <-> ADP + dUDP  (nucleus)
   Genes: YALI1_F12969g

15. 5-formyltetrahydrofolate:10-formyltetrahydrofolate isomerase (R990)
   H2O + ATP + 5-formyltetrahydrofolic acid -> phosphate + ADP + 10-formyl-THF  (cytoplasm)

16. cholestenol delta-isomerase, lumped reaction (R1040), EC 5.3.3.5
   oxygen + S-adenosyl-L-methionine + zymosterol -> 2 H2O + S-adenosyl-L-homocysteine + ergosta-5,7,22,24(28)-tetraen-3beta-ol + H+_p+1  (cytoplasm) Closed in the default model.

17. poylamine oxidase (R669), EC 1.5.3.16
   H2O + oxygen + spermine + H+_p+1 -> 3-aminopropanal + hydrogen peroxide + spermidine  (cytoplasm)
   Genes: YALI1_B30275g

18. spermidine acetyltransferase (R1324), EC 2.3.1.57
   acetyl-CoA + spermidine + 2 H+_p+1 -> CoA + N(1)-acetylspermidine  (cytoplasm)

19. polyamine oxidase (R666)
   H2O + oxygen + N(1)-acetylspermidine -> 3-aminopropanal + hydrogen peroxide + N-acetylputrescine + H+_p+1  (cytoplasm)
   Genes: YALI1_B30275g

20. UDP-glucose:ergosterol glucosyltransferase (R777), EC 2.4.1.-, 2.4.1.173
   UDP-D-glucose + ergosterol + 2 H+_p+1 -> UDP + ergosterol 3-beta-D-glucoside  (cytoplasm)
   Genes: COBRAProtein653

21. 4-amino-5-hydroxymethyl-2-methylpyrimidine synthetase (R970)
   3 H+_p+1 + 5'-phosphoribosyl-5-aminoimidazole -> phosphate + 4-amino-5-hydroxymethyl-2-methylpyrimidine + glycolaldehyde  (cytoplasm)

22. diamine transaminase (R1095), EC 2.3.1.57
   acetyl-CoA + spermine + 3 H+_p+1 -> CoA + N(1)-acetylspermine  (cytoplasm)

23. poylamine oxidase (R668), EC 1.5.3.16
   H2O + oxygen + N(1)-acetylspermine -> 3-aminopropanal + hydrogen peroxide + N(1)-acetylspermidine  (cytoplasm)
   Genes: YALI1_B30275g

24. L-2-amino-3-oxobutanoate decarboxylation (spontaneous) (R1195), EC 1.1.1.381
   H+_p+1 + L-2-amino-3-oxobutanoate -> CO2 + aminoacetone  (cytoplasm)

25. methylglyoxal synthase (R1252), EC 4.2.3.3
   dihydroxyacetone phosphate + 2 H+_p+1 -> phosphate + methylglyoxal  (cytoplasm)

26. pyridoxamine phosphatase (R1304)
   H2O + pyridoxamine 5'-phosphate + H+_p+1 -> phosphate + pyridoxamine  (cytoplasm)

27. pyridoxamine kinase (R1303), EC 2.7.1.35
   ATP + pyridoxamine -> ADP + pyridoxamine 5'-phosphate  (cytoplasm)
   Genes: COBRAProtein874

28. pyrimidine phosphatase (R1307)
   H2O + 5-amino-6-(5-phosphoribitylamino)uracil + 2 H+_p+1 -> phosphate + 5-amino-6-(D-ribitylamino)uracil  (cytoplasm)

29. thiazole phosphate synthesis (ribose 5-phosphate) (R1343), EC 2.4.2.60
   H+_p+1 + L-glycine + L-cysteine + O-acetyl-L-homoserine + ribose-5-phosphate -> pyruvate + 3 H2O + ammonium + CO2 + gamma-aminobutyrate + acetate + 4-methyl-5-(2-phosphonooxyethyl)thiazole  (cytoplasm)
   Genes: COBRAProtein875

30. thiazole phosphate synthesis (xylulose 5-phosphate) (R1344)
   H+_p+1 + L-glycine + L-cysteine + O-acetyl-L-homoserine + D-xylulose 5-phosphate -> pyruvate + 3 H2O + ammonium + CO2 + gamma-aminobutyrate + acetate + 4-methyl-5-(2-phosphonooxyethyl)thiazole  (cytoplasm)

31. spontaneous 2-amino-3-carboxymuconate-6-semialdehyde to quinolinate (R1376)
   2-amino-3-carboxymuconate-6-semialdehyde + H+_p+1 -> H2O + quinolinate  (cytoplasm)

32. ALCDH nadp hi (R_ALCDH_nadp_hi), EC 1.1.1.1
   ethanol + NADP(+)_C21H28N7O17P3 <-> H+_p+1 + NADPH + acetaldehyde  (cytoplasm)
   Genes: COBRAProtein119 or COBRAProtein122 or COBRAProtein123

33. CYST II (R_CYST_II), EC 2.5.1.47
   3-phospho-serine + hydrogen sulfide + H+_p+1 <-> L-cysteine + phosphate  (cytoplasm)
   Genes: COBRAProtein257

34. newBiom
   17.05 H2O [cytoplasm] + 0.29902 L-glutamate [cytoplasm] + 0.05023 L-methionine [cytoplasm] + 0.04558 AMP [cytoplasm] + 0.00357 dAMP [cytoplasm] + 0.04558 GMP [cytoplasm] + 0.04429 CMP [cytoplasm] + 0.45457 L-alanine [cytoplasm] + 0.10443 L-glutamine [cytoplasm] + 17.05 ATP [cytoplasm] + 0.05953 UMP [cytoplasm] + 0.29476 L-aspartate [cytoplasm] + 0.28772 L-glycine [cytoplasm] + 0.02814 trehalose [cytoplasm] + 0.15922 L-arginine [cytoplasm] + 0.10076 L-asparagine [cytoplasm] + 0.00149 zymosterol [cytoplasm] + 0.18369 L-serine [cytoplasm] + 0.00654 L-cysteine [cytoplasm] + 0.00238 dCMP [cytoplasm] + 0.00238 dGMP [cytoplasm] + 0.00357 dTMP [cytoplasm] + 0.51372 glycogen [cytoplasm] + 0.06569 L-histidine [cytoplasm] + 0.19092 L-isoleucine [cytoplasm] + 0.16318 L-proline [cytoplasm] + 0.18964 L-threonine [cytoplasm] + 0.02814 L-tryptophan [cytoplasm] + 0.29367 L-leucine [cytoplasm] + 0.28356 L-lysine [cytoplasm] + 0.13267 L-phenylalanine [cytoplasm] + 0.01982 sulphate [cytoplasm] + 0.10106 L-tyrosine [cytoplasm] + 0.00069 ergosterol [cytoplasm] + 0.26216 L-valine [cytoplasm] + 1.12434 (1-3)-beta-D-glucan [cytoplasm] + 0.80045 mannan [cytoplasm] + 0.0019 phosphatidyl-L-serine [endosomal membrane] + 0.059 triglyceride [lipid particle] + 0.004777 1-phosphatidyl-1D-myo-inositol [endosomal membrane] + 0.0038 phosphatidylethanolamine [lipid particle] + 0.0057 phosphatidylcholine [lipid particle] + 0.000943 phosphatidate [lipid particle] -> 17.05 H+_p+1 [cytoplasm] + 17.05 phosphate [cytoplasm] + 17.05 ADP [cytoplasm] + biomass [cytoplasm]

35. L-Serine hydro-lyase (adding homocysteine) Glycine, serine and threonine metabolism EC:4.2.1.22 (r0210)
   hydrogen sulfide + H+_p+1 + L-serine <-> L-cysteine + H2O  (cytoplasm)
   Genes: COBRAProtein253

36. L-cysteine transport, cytosol to mitochondrion (ASSUMPTION) (R2289)
   L-cysteine [cytoplasm] -> L-cysteine [mitochondria]

37. lipoyl synthase, mitochondrial (LIP5, lumped sulfur and electron donors) (R2287), EC 2.8.1.8
   octanoyl-H-protein (N6-octanoyl-L-lysyl-[GcvH]) + 2 S-adenosyl-L-methionine + 2 L-cysteine + 4 NADPH -> dihydrolipoylprotein + 2 L-methionine + 2 5'-deoxyadenosine + 2 L-alanine + 4 NADP(+)_C21H28N7O17P3  (mitochondria)
   Genes: YALI1E13472g

38. MDHy (R_MDHy), EC 1.1.1.37
   (S)-malate + NADP(+)_C21H28N7O17P3 <-> H+_p+1 + oxaloacetate + NADPH  (cytoplasm)
   Genes: COBRAProtein481

39. Glycerone phosphate phosphohydrolase (alkaline optimum) EC:3.1.3.1 (r0242), EC 3.1.3.2
   Dihydroxy-Acetone + phosphate <-> dihydroxyacetone phosphate + H2O + 2 H+_p+1  (cytoplasm)
   Genes: COBRAProtein94

40. alcohol dehydrogenase, (acetaldehyde to ethanol) (R1377), EC 1.1.1.1
   NADH + acetaldehyde -> NAD + ethanol  (cytoplasm)
   Genes: COBRAProtein119 or YALI1_A16292g or YALI1_D33961g or COBRAProtein122 or COBRAProtein123

41. Catalase A, peroxisomal (ethanol) (R_CAT2p), EC 1.11.1.6
   ethanol [cytoplasm] + hydrogen peroxide [peroxisome] -> acetaldehyde [cytoplasm] + 2 H2O [peroxisome]
   Genes: COBRAProtein227

42. chorismate pyruvate lyase (R1043), EC 4.1.3.40
   chorismate -> pyruvate + 4-hydroxybenzoate  (cytoplasm)

43. CMP nucleosidase (R1048), EC 3.2.2.10
   H2O + CMP -> cytosine + ribose-5-phosphate  (cytoplasm)

44. yUMP synthetase (R804), EC 5.4.99.-, 5.4.99.25
   uracil + ribose-5-phosphate <-> H2O + pseudouridine 5'-phosphate  (cytoplasm)
   Genes: YALI1_F24171g or YALI1_D33465g or COBRAProtein679

45. ATP deamination (R1078)
   H2O + ATP -> ammonium + ITP  (cytoplasm)

46. dATP deamination (R1079)
   H2O + dATP -> 4 H+_p+1 + ammonium + dITP  (cytoplasm)

47. ADP deamination (R1080)
   H2O + ADP -> ammonium + IDP  (cytoplasm)

48. dADP deamination (R1081)
   H2O + dADP -> 3 H+_p+1 + ammonium + dIDP  (cytoplasm)

49. dihydroneopterin triphosphate pyrophosphatase (R1097)
   H2O + 7,8-dihydroneopterin 3'-triphosphate -> diphosphate + 7,8-dihydroneopterin 3'-phosphate  (cytoplasm)

50. fructose-1-phosphate kinase (R1132), EC 2.7.1.11, 2.7.1.56
   ATP + D-fructose 1-phosphate -> ADP + D-fructose 1,6-bisphosphate  (cytoplasm)

51. guanosine kinase (R1154), EC 2.7.1.73
   ATP + guanosine -> GMP + ADP  (cytoplasm)

52. yeast 8 biomass pseudoreaction (R1710)
   1.1348 (1-6)-beta-D-glucan [endosome] + 59.276 H2O [cytoplasm] + 0.046 AMP [cytoplasm] + 0.0036 dAMP [cytoplasm] + 0.046 GMP [cytoplasm] + 0.0447 CMP [cytoplasm] + 59.276 ATP [cytoplasm] + 0.0599 UMP [cytoplasm] + 0.4588 Ala-tRNA(Ala) [cytoplasm] + 0.0234 trehalose [cytoplasm] + 0.1607 Arg-tRNA(Arg) [cytoplasm] + 0.1017 Asn-tRNA(Asn) [cytoplasm] + 0.2975 Asp-tRNA(Asp) [cytoplasm] + 1e-06 chitin [cytoplasm] + 0.0066 Cys-tRNA(Cys) [cytoplasm] + 0.0024 dCMP [cytoplasm] + 0.0024 dGMP [cytoplasm] + 0.0036 dTMP [cytoplasm] + 0.5185 glycogen [cytoplasm] + 0.1054 Gln-tRNA(Gln) [cytoplasm] + 0.3018 Glu-tRNA(Glu) [cytoplasm] + 0.2904 Gly-tRNA(Gly) [cytoplasm] + 0.0663 His-tRNA(His) [cytoplasm] + 0.1927 Ile-tRNA(Ile) [cytoplasm] + 0.2964 Leu-tRNA(Leu) [cytoplasm] + 0.2862 Lys-tRNA(Lys) [cytoplasm] + 0.0507 Met-tRNA(Met) [cytoplasm] + 0.1339 Phe-tRNA(Phe) [cytoplasm] + 0.1647 Pro-tRNA(Pro) [cytoplasm] + 0.00099 riboflavin [cytoplasm] + 0.1854 Ser-tRNA(Ser) [cytoplasm] + 0.02 sulphate [cytoplasm] + 0.1914 Thr-tRNA(Thr) [cytoplasm] + 0.0284 Trp-tRNA(Trp) [cytoplasm] + 0.102 Tyr-tRNA(Tyr) [cytoplasm] + 0.2646 Val-tRNA(Val) [cytoplasm] + 1.1348 (1-3)-beta-D-glucan [cytoplasm] + 0.8079 mannan [cytoplasm] + lipid [cytoplasm] + 1e-06 heme a [cytoplasm] -> 59.305 H+_p+1 [cytoplasm] + 58.7 phosphate [cytoplasm] + 59.276 ADP [cytoplasm] + 0.4588 tRNA(Ala) [cytoplasm] + 0.1607 tRNA(Arg) [cytoplasm] + 0.1017 tRNA(Asn) [cytoplasm] + 0.2975 tRNA(Asp) [cytoplasm] + 0.0066 tRNA(Cys) [cytoplasm] + 0.1054 tRNA(Gln) [cytoplasm] + 0.3018 tRNA(Glu) [cytoplasm] + 0.2904 tRNA(Gly) [cytoplasm] + 0.0663 tRNA(His) [cytoplasm] + 0.1927 tRNA(Ile) [cytoplasm] + 0.2964 tRNA(Leu) [cytoplasm] + 0.2862 tRNA(Lys) [cytoplasm] + 0.0507 tRNA(Met) [cytoplasm] + 0.1339 tRNA(Phe) [cytoplasm] + 0.1647 tRNA(Pro) [cytoplasm] + 0.1854 tRNA(Ser) [cytoplasm] + 0.1914 tRNA(Thr) [cytoplasm] + 0.0284 tRNA(Trp) [cytoplasm] + 0.102 tRNA(Tyr) [cytoplasm] + 0.2646 tRNA(Val) [cytoplasm] + biomass [cytoplasm] Closed in the default model.

53. biomass_C
   23.09 H2O [cytoplasm] + 0.055401 AMP [cytoplasm] + 0.01007 dAMP [cytoplasm] + 0.050871 GMP [cytoplasm] + 0.05721 CMP [cytoplasm] + 23.09 ATP [cytoplasm] + 0.059363 UMP [cytoplasm] + 0.00686 trehalose [cytoplasm] + 0.003029 zymosterol [cytoplasm] + 0.868358 chitin [cytoplasm] + 0.010436 dCMP [cytoplasm] + 0.009226 dGMP [cytoplasm] + 0.010353 dTMP [cytoplasm] + 0.02 sulphate [cytoplasm] + 0.035251 ergosterol [cytoplasm] + 0.943397 (1-3)-beta-D-glucan [cytoplasm] + 0.235849 mannan [cytoplasm] + 3.5e-05 phosphatidyl-L-serine [endosomal membrane] + 0.000234 triglyceride [lipid particle] + 7.5e-05 1-phosphatidyl-1D-myo-inositol [endosomal membrane] + 0.000237 phosphatidylethanolamine [lipid particle] + 0.000346 phosphatidylcholine [lipid particle] + 5.8e-05 phosphatidate [lipid particle] + 0.172773 Protein-incorporated L-valine_C5H11NO2 requirement (experimental B split) [cytoplasm] + 0.567939 Protein-incorporated L-alanine_C3H7NO2 requirement (experimental B split) [cytoplasm] + 0.125563 Protein-incorporated L-arginine_C6H14N4O2 requirement (experimental B split) [cytoplasm] + 0.186498 Protein-incorporated L-asparagine_C4H8N2O3 requirement (experimental B split) [cytoplasm] + 0.186531 Protein-incorporated L-aspartate_C4H7NO4 requirement (experimental B split) [cytoplasm] + 0.003632 Protein-incorporated L-cysteine_C3H7NO2S requirement (experimental B split) [cytoplasm] + 0.243866 Protein-incorporated L-glutamine_C5H10N2O3 requirement (experimental B split) [cytoplasm] + 0.243904 Protein-incorporated L-glutamate_C5H9NO4 requirement (experimental B split) [cytoplasm] + 0.509943 Protein-incorporated L-glycine_C2H5NO2 requirement (experimental B split) [cytoplasm] + 0.053881 Protein-incorporated L-histidine_C6H9N3O2 requirement (experimental B split) [cytoplasm] + 0.090566 Protein-incorporated L-isoleucine_C6H13NO2 requirement (experimental B split) [cytoplasm] + 0.19455 Protein-incorporated L-leucine_C6H13NO2 requirement (experimental B split) [cytoplasm] + 0.275005 Protein-incorporated L-lysine_C6H14N2O2 requirement (experimental B split) [cytoplasm] + 0.044232 Protein-incorporated L-methionine_C5H11NO2S requirement (experimental B split) [cytoplasm] + 0.082571 Protein-incorporated L-phenylalanine_C9H11NO2 requirement (experimental B split) [cytoplasm] + 0.206372 Protein-incorporated L-proline_C5H9NO2 requirement (experimental B split) [cytoplasm] + 0.284699 Protein-incorporated L-serine_C3H7NO3 requirement (experimental B split) [cytoplasm] + 0.210543 Protein-incorporated L-threonine_C4H9NO3 requirement (experimental B split) [cytoplasm] + 0.002154 Protein-incorporated L-tryptophan_C11H12N2O2 requirement (experimental B split) [cytoplasm] + 0.041282 Protein-incorporated L-tyrosine_C9H11NO3 requirement (experimental B split) [cytoplasm] + 0.0001 ubiquinone-9 [mitochondria] + 1.2e-06 TDP [cytoplasm] + 1e-06 heme a [cytoplasm] + 3.04e-05 iron_Fe [cytoplasm] + 1e-05 lipoylprotein [mitochondria] + 1e-05 lipoyl-E2 (N6-lipoyl-L-lysyl-[Lat1/Kgd2]) [mitochondria] + 0.00265 NAD [cytoplasm] + 0.00057 NADP(+)_C21H28N7O17P3 [cytoplasm] + 6.34e-05 THF [cytoplasm] + 1e-05 FAD [cytoplasm] + 0.00019 CoA [cytoplasm] + 0.00099 riboflavin [cytoplasm] + 0.0001 dolichyl phosphate [endoplasmic reticulum] -> 23.09 H+_p+1 [cytoplasm] + 23.09 phosphate [cytoplasm] + 23.09 ADP [cytoplasm] + biomass [cytoplasm] + 1e-05 apo-glycine cleavage H-protein (L-lysyl-[GcvH]) [mitochondria] + 1e-05 apo-E2 lipoyl domain (L-lysyl-[Lat1/Kgd2]) [mitochondria]

54. octanoyl-[ACP]:H-protein N-octanoyltransferase, mitochondrial (LIP2-type) (R2286), EC 2.3.1.181
   octanoyl-ACP + apo-glycine cleavage H-protein (L-lysyl-[GcvH]) -> octanoyl-H-protein (N6-octanoyl-L-lysyl-[GcvH]) + ACP1  (mitochondria)
   Genes: YALI1F34729g

55. LIP3-dependent lipoylation of E2 lipoyl domains, mitochondrial (lumped; mechanism unresolved) (R2288)
   lipoylprotein + apo-E2 lipoyl domain (L-lysyl-[Lat1/Kgd2]) -> apo-glycine cleavage H-protein (L-lysyl-[GcvH]) + lipoyl-E2 (N6-lipoyl-L-lysyl-[Lat1/Kgd2])  (mitochondria)
   Genes: YALI1C04991g and COBRAProtein387

56. insosine kinase (R1178), EC 2.7.1.73
   ATP + inosine -> IMP + ADP  (cytoplasm)

57. nucleoside-triphosphatase (dGTP) (R1274), EC 3.6.1.-, 3.6.1.15
   H2O + dGTP -> phosphate + dGDP  (cytoplasm)

58. nucleoside-diphosphatase (dGDP) (R1273), EC 3.6.1.55, 3.6.1.6, 3.1.3.5
   H2O + dGDP -> phosphate + dGMP  (cytoplasm)

59. panthetheine-phosphate adenylyltransferase (R1292), EC 2.7.7.3
   ATP + pantetheine 4'-phosphate -> 2 H+_p+1 + diphosphate + 3'-dephospho-CoA  (mitochondria)

60. 5-formethyltetrahydrofolate cyclo-ligase (R989), EC 6.3.3.2
   ATP + 5-formyltetrahydrofolic acid + H+_p+1 -> phosphate + ADP + 5,10-methenyl-THF  (mitochondria)

61. L-1-pyrroline-3-hydroxy-5-carboxylate spontaneous conversion to L-4-hydroxyglutamate semialdehyde (R1194)
   H2O + H+_p+1 + 1-pyrroline-3-hydroxy-5-carboxylic acid -> L-4-hydroxyglutamic semialdehyde  (mitochondria)

62. pyridoxal kinase (R1302), EC 2.7.1.35
   ATP + pyridoxal -> ADP + pyridoxal 5'-phosphate  (cytoplasm)
   Genes: COBRAProtein874

63. pyrimidine-nucleoside phosphorylase (uracil) (R1308), EC 2.4.2.2, 2.4.2.3, 2.4.2.4
   phosphate + uridine <-> uracil + alpha-D-ribose 1-phosphate  (cytoplasm)

64. thiamine-phosphate kinase (R1342), EC 2.7.4.16
   ATP + TMP -> ADP + TDP  (cytoplasm) Closed in the default model.

65. thymidine kinase (ATP:thymidine) (R1347), EC 2.7.1.145, 2.7.1.21, 2.7.1.76
   ATP + thymidine -> ADP + dTMP  (cytoplasm)

66. sedoheptulose bisphosphatase (R1383)
   sedoheptulose 1,7-bisphosphate + H2O -> phosphate + sedoheptulose 7-phosphate  (cytoplasm)
   Genes: YALI1_D11686g

67. cis-aconitate(3-) to isocitrate (R1556), EC 4.2.1.3, 4.2.1.-
   H2O + cis-aconitate <-> isocitrate  (cytoplasm)
   Genes: YALI1_D11984g

68. succinyl-CoA:acetate CoA transferase (R1708), EC 3.1.2.1
   succinyl-CoA + acetate <-> acetyl-CoA + succinate  (mitochondria)
   Genes: COBRAProtein87

69. uridine hydrolase (R1714), EC 3.2.2.3, 3.2.2.8
   H2O + uridine -> uracil + D-ribose  (cytoplasm)
   Genes: YALI1_F05220g

70. DAG kinase (R1720)
   CTP + diglyceride -> H+_p+1 + phosphatidate + CDP  (endosomal membrane)
   Genes: YALI1_F25444g Closed in the default model.

71. lysoPA phosphatase, cytoplasm (R1760)
   H2O + 1-acyl-sn-glycerol 3-phosphate -> phosphate + 1-monoglyceride  (cytoplasm)
   Genes: YALI1_F34187g

72. lysoPA phosphatase, vacuolar membrane (R1761)
   H2O + 1-acyl-sn-glycerol 3-phosphate -> phosphate + 1-monoglyceride  (vacuolar membrane)
   Genes: YALI1_B19107g

73. lysoPA phosphatase, Golgi membrane (R1762)
   H2O + 1-acyl-sn-glycerol 3-phosphate -> phosphate + 1-monoglyceride  (Golgi membrane)
   Genes: YALI1_B19107g

74. PC phospholipase A2, lipid particle (R1767), EC 3.1.1.-
   H2O + phosphatidylcholine -> H+_p+1 + fatty acid + 1-acylglycerophosphocholine  (lipid particle)
   Genes: YALI1_F13550g

75. PA kinase, vacuolar membrane (R1770)
   ATP + phosphatidate <-> ADP + 1,2-diacylglycerol 3-diphosphate  (vacuolar membrane)

76. 1-acyl-sn-gylcerol-3-phosphate acyltransferase (R1843), EC 2.3.1.51
   acyl-CoA + 1-acyl-sn-glycerol 3-phosphate -> CoA + phosphatidate  (endosomal membrane)
   Genes: YALI1_E22736g or YALI1_F25951g Closed in the default model.

77. 1-acyl-sn-gylcerol-3-phosphate acyltransferase (R1846), EC 2.3.1.51, 3.1.1.-
   acyl-CoA + 1-acyl-sn-glycerol 3-phosphate -> CoA + phosphatidate  (lipid particle)
   Genes: YALI1_E22736g or YALI1_F13550g or YALI1_D21511g

78. fatty-acid--CoA ligase (octadecadienoate), ER membrane (R1870)
   CoA + ATP + linoleate -> diphosphate + AMP + linoleoyl-CoA  (endosomal membrane)
   Genes: YALI1_D22124g

79. fatty-acid--CoA ligase (octadecadienoate), lipid particle (R1871)
   CoA + ATP + linoleate -> diphosphate + AMP + linoleoyl-CoA  (lipid particle)
   Genes: YALI1_D22124g

80. fatty-acid--CoA ligase (octadecadienoate), peroxisome (R1872)
   CoA + ATP + linoleate -> AMP + diphosphate + linoleoyl-CoA  (peroxisome)
   Genes: YALI1_E19172g

81. glycerol transport, mm - cy (R1891)
   glycerol [mitochondrial membrane] <-> glycerol [cytoplasm]

82. L-asparaginase (R1901), EC 3.5.1.1, 3.5.1.38, 3.5.5.4
   H2O + L-asparagine <-> ammonium + L-aspartate  (cytoplasm)

83. 2-Deoxy-D-Ribose transport (R1982)
   2-deoxy-D-ribose [cytoplasm] <-> 2-Deoxy-D-Ribose [extracellular]
   Genes: YALI1_D23885g

84. Nucleoside-triphosphatase (ATP) (R_NTP1), EC 7.1.2.2
   ATP + H2O -> ADP + phosphate  (cytoplasm)
   Genes: COBRAProtein663 or COBRAProtein94

85. Oxaloacetate decarboxylase (R_OAADCm), EC 1.1.1.38
   oxaloacetate -> CO2 + pyruvate  (mitochondria)
   Genes: COBRAProtein484

86. Sphinganine phosphate lyase (SPHPL), EC 4.1.2.27
   sphinganine 1-phosphate [endoplasmic reticulum] <-> O-phosphoethanolamine [cytoplasm] + hexadecanal [cytoplasm]
   Genes: COBRAProtein583

87. Glucose-6-phosphate phosphatase, edoplasmic reticular (R_G6PPer), EC 3.1.3.2
   D-glucose [cytoplasm] + phosphate [endoplasmic reticulum] <-> D-glucose 6-phosphate [cytoplasm] + H2O [endoplasmic reticulum]
   Genes: COBRAProtein94

88. Nucleoside-triphosphatase (UTP) (R_NTP7), EC 3.1.3.2
   UTP + H2O -> UDP + phosphate  (cytoplasm)
   Genes: COBRAProtein94

89. Phosphogluconate phosphatase (R_GNP), EC 3.1.3.2
   D-gluconate [cytoplasm] + phosphate [cytoplasm] <-> 6-phospho-D-gluconate [cytoplasm] + H2O [peroxisome]
   Genes: COBRAProtein94

90. Nucleoside diphosphatase  ADP (R_NDP1), EC 3.1.3.2
   ADP + H2O -> AMP + phosphate  (cytoplasm)
   Genes: COBRAProtein94

91. PGAM1 PhosHydro (R_PGAM1_PhosHydro), EC 3.1.3.2
   phosphoenolpyruvate + H2O -> pyruvate + phosphate  (cytoplasm)
   Genes: COBRAProtein94

92. Nucleoside-triphosphatase (GTP) (R_NTP3pp), EC 3.1.3.2
   GTP + H2O -> GDP + phosphate  (cytoplasm)
   Genes: COBRAProtein94

93. Biomass incorporation of L-valine_C5H11NO2 through charged tRNA (TRNA_BIOMASS_R798)
   Val-tRNA(Val) -> Protein-incorporated L-valine_C5H11NO2 requirement (experimental B split) + tRNA(Val)  (cytoplasm)

94. Biomass incorporation of L-alanine_C3H7NO2 through charged tRNA (TRNA_BIOMASS_R129)
   Ala-tRNA(Ala) -> Protein-incorporated L-alanine_C3H7NO2 requirement (experimental B split) + tRNA(Ala)  (cytoplasm)

95. Biomass incorporation of L-arginine_C6H14N4O2 through charged tRNA (TRNA_BIOMASS_R154)
   Arg-tRNA(Arg) -> Protein-incorporated L-arginine_C6H14N4O2 requirement (experimental B split) + tRNA(Arg)  (cytoplasm)

96. Biomass incorporation of L-asparagine_C4H8N2O3 through charged tRNA (TRNA_BIOMASS_R157)
   Asn-tRNA(Asn) -> Protein-incorporated L-asparagine_C4H8N2O3 requirement (experimental B split) + tRNA(Asn)  (cytoplasm)

97. Biomass incorporation of L-aspartate_C4H7NO4 through charged tRNA (TRNA_BIOMASS_R165)
   Asp-tRNA(Asp) -> Protein-incorporated L-aspartate_C4H7NO4 requirement (experimental B split) + tRNA(Asp)  (cytoplasm)

98. Biomass incorporation of L-cysteine_C3H7NO2S through charged tRNA (TRNA_BIOMASS_R248)
   Cys-tRNA(Cys) -> Protein-incorporated L-cysteine_C3H7NO2S requirement (experimental B split) + tRNA(Cys)  (cytoplasm)

99. Biomass incorporation of L-glutamine_C5H10N2O3 through charged tRNA (TRNA_BIOMASS_R336)
   Gln-tRNA(Gln) -> Protein-incorporated L-glutamine_C5H10N2O3 requirement (experimental B split) + tRNA(Gln)  (cytoplasm)

100. Biomass incorporation of L-glutamate_C5H9NO4 through charged tRNA (TRNA_BIOMASS_R337)
   Glu-tRNA(Glu) -> Protein-incorporated L-glutamate_C5H9NO4 requirement (experimental B split) + tRNA(Glu)  (cytoplasm)

101. Biomass incorporation of L-glycine_C2H5NO2 through charged tRNA (TRNA_BIOMASS_R368)
   Gly-tRNA(Gly) -> Protein-incorporated L-glycine_C2H5NO2 requirement (experimental B split) + tRNA(Gly)  (cytoplasm)

102. Biomass incorporation of L-histidine_C6H9N3O2 through charged tRNA (TRNA_BIOMASS_R392)
   His-tRNA(His) -> Protein-incorporated L-histidine_C6H9N3O2 requirement (experimental B split) + tRNA(His)  (cytoplasm)

103. Biomass incorporation of L-isoleucine_C6H13NO2 through charged tRNA (TRNA_BIOMASS_R493)
   Ile-tRNA(Ile) -> Protein-incorporated L-isoleucine_C6H13NO2 requirement (experimental B split) + tRNA(Ile)  (cytoplasm)

104. Biomass incorporation of L-leucine_C6H13NO2 through charged tRNA (TRNA_BIOMASS_R522)
   Leu-tRNA(Leu) -> Protein-incorporated L-leucine_C6H13NO2 requirement (experimental B split) + tRNA(Leu)  (cytoplasm)

105. Biomass incorporation of L-lysine_C6H14N2O2 through charged tRNA (TRNA_BIOMASS_R531)
   Lys-tRNA(Lys) -> Protein-incorporated L-lysine_C6H14N2O2 requirement (experimental B split) + tRNA(Lys)  (cytoplasm)

106. Biomass incorporation of L-methionine_C5H11NO2S through charged tRNA (TRNA_BIOMASS_R547)
   Met-tRNA(Met) -> Protein-incorporated L-methionine_C5H11NO2S requirement (experimental B split) + tRNA(Met)  (cytoplasm)

107. Biomass incorporation of L-phenylalanine_C9H11NO2 through charged tRNA (TRNA_BIOMASS_R625)
   Phe-tRNA(Phe) -> Protein-incorporated L-phenylalanine_C9H11NO2 requirement (experimental B split) + tRNA(Phe)  (cytoplasm)

108. Biomass incorporation of L-proline_C5H9NO2 through charged tRNA (TRNA_BIOMASS_R673)
   Pro-tRNA(Pro) -> Protein-incorporated L-proline_C5H9NO2 requirement (experimental B split) + tRNA(Pro)  (cytoplasm)

109. Biomass incorporation of L-serine_C3H7NO3 through charged tRNA (TRNA_BIOMASS_R723)
   Ser-tRNA(Ser) -> Protein-incorporated L-serine_C3H7NO3 requirement (experimental B split) + tRNA(Ser)  (cytoplasm)

110. Biomass incorporation of L-threonine_C4H9NO3 through charged tRNA (TRNA_BIOMASS_R759)
   Thr-tRNA(Thr) -> Protein-incorporated L-threonine_C4H9NO3 requirement (experimental B split) + tRNA(Thr)  (cytoplasm)

111. Biomass incorporation of L-tryptophan_C11H12N2O2 through charged tRNA (TRNA_BIOMASS_R771)
   Trp-tRNA(Trp) -> Protein-incorporated L-tryptophan_C11H12N2O2 requirement (experimental B split) + tRNA(Trp)  (cytoplasm)

112. Biomass incorporation of L-tyrosine_C9H11NO3 through charged tRNA (TRNA_BIOMASS_R775)
   Tyr-tRNA(Tyr) -> Protein-incorporated L-tyrosine_C9H11NO3 requirement (experimental B split) + tRNA(Tyr)  (cytoplasm)

113. 5'-nucleotidase (dUMP) (R984), EC 3.1.3.-, 3.1.3.2, 3.1.3.31, 3.1.3.5, 3.1.3.89
   H2O + dUMP -> phosphate + 2'-deoxyuridine  (cytoplasm)

114. deoxyuridine kinase (ATP:deoxyuridine) (R1090), EC 2.7.1.145, 2.7.1.21
   ATP + 2'-deoxyuridine -> ADP + dUMP  (cytoplasm)

115. DGPP phosphatase (R1759)
   H2O + 1,2-diacylglycerol 3-diphosphate -> H+_p+1 + phosphate + phosphatidate  (Golgi membrane)
   Genes: YALI1_B19107g

116. PA kinase, Golgi membrane (R1769)
   ATP + phosphatidate <-> ADP + 1,2-diacylglycerol 3-diphosphate  (Golgi membrane)

117. lysoPE acyltransferase, lipid particle (R1766), EC 3.1.1.-
   acyl-CoA + 1-acylglycerophosphoethanolamine -> CoA + phosphatidylethanolamine  (lipid particle)
   Genes: COBRAProtein924

118. PE phospholipase A2, lipid particle (R1768), EC 3.1.1.-
   H2O + phosphatidylethanolamine -> H+_p+1 + fatty acid + 1-acylglycerophosphoethanolamine  (lipid particle)
   Genes: YALI1_F13550g

Genes: YALI1_F11635g, YALI1_A21156g, COBRAProtein538, YALI1_A20611g, YALI1_C25093g, YALI1_B30275g, COBRAProtein601, YALI1_F15961g, YALI1_D04261g, YALI1_F39330g, YALI1_B05072g, YALI1_E17258g, YALI1_C09285g, YALI1_A12688g, COBRAProtein92, YALI1_E38701g, COBRAProtein94, YALI1_F30289g, YALI1_F33143g, COBRAProtein653, YALI1_F12969g, YALI1_F24171g, YALI1_D33465g, COBRAProtein679, COBRAProtein874, COBRAProtein875, COBRAProtein119, YALI1_A16292g, YALI1_D33961g, COBRAProtein122, COBRAProtein123, YALI1_D11686g, YALI1_D11984g, COBRAProtein87, YALI1_F05220g, YALI1_F25444g, YALI1_B19107g, YALI1_F34187g, COBRAProtein924, YALI1_F13550g, YALI1_E22736g, YALI1_F25951g, YALI1_D21511g, YALI1_D22124g, YALI1_E19172g, YALI1_D23885g, COBRAProtein663, COBRAProtein257, COBRAProtein253, COBRAProtein481, COBRAProtein484, COBRAProtein583, COBRAProtein227, YALI1F34729g, YALI1E13472g, YALI1C04991g, COBRAProtein387